iECO103_1326 (pascalaldo/bigg_models_data): Aromatic Acid Breakdown
Organism: an organism or community that the file does not name
16 reactions and 17 genes.

- 3 Nitrotyramine + H2O + O2 => Ammonium + Hydrogen peroxide + 4 Hydroxy 3 Nitro Phenylacetaldehyde in the periplasm. 3 Nitrotyramine oxygen oxidoreductase deaminating flavin containing periplasm, encoded by ECO103_1523.
- 5-Carboxy-2-oxohept-3-enedioate => 2-Hydroxyhepta-2-4-dienedioate + CO2 in the cytosol. OPET decarboxylase, encoded by ECO103_5136.
- H2O + 3 4 Dihydroxyphenylacetyl CoA => 3 4 Dihydroxyphenylacetaldehyde + CoA in the cytosol. Phenylacetyl CoA thioesterase, encoded by ECO103_1533.
- 3 4 Dihydroxyphenylacetaldehyde + NAD+ + H2O => NADH + 2 H+ + 3-4-Dihydroxyphenylacetate in the cytosol. aldehyde dehydrogenase 3 4 dihydroxyphenylacetaldehyde NAD (EC 1.2.1.29, 1.2.1.3, 1.2.1.5), encoded by ECO103_1522.
- 4 Hydroxyphenylacetaldehyde + NAD+ + H2O => NADH + 2 H+ + 4-Hydroxyphenylacetate in the cytosol. aldehyde dehydrogenase 4 hydroxyphenylacetaldehyde NAD (EC 1.2.1.53), encoded by ECO103_1522.
- H+ [periplasm] + 3 Hydroxyphenylacetic acid [periplasm] => 3 Hydroxyphenylacetic acid [cytosol] + H+ [cytosol]. HPA permease, encoded by ECO103_5130.
- NADH + O2 + 3 Hydroxyphenylacetic acid + H+ => NAD+ + 3-4-Dihydroxyphenylacetate + H2O in the cytosol. HPA monooxygenase (EC 1.14.13.3, 1.14.14.9), encoded by ECO103_5127 and ECO103_5128.
- H2O + 3 5 Dihydroxyphenylacetyl CoA => 3 5 Dihydroxyphenylacetic acid + CoA in the cytosol. Phenylacetyl CoA thioesterase, encoded by ECO103_1533.
- Phenylacetyl-CoA + H2O => Phenylacetic acid + CoA in the cytosol. Phenylacetyl CoA thioesterase (EC 3.1.2, 3.1.2.-, 3.1.2.20), encoded by ECO103_1533.
- NAD+ + H2O + 4 Hydroxy 3 Nitro Phenylacetaldehyde => NADH + 2 H+ + 4 Hydroxy 3 Nitro Phenylacetic acid in the cytosol. aldehyde dehydrogenase 4 hydroxy 3 nitrophenylacetaldehyde NAD, encoded by ECO103_1522.
- 4 Hydroxy 3 Nitro Phenylacetic acid + H2O => Ammonium + 4-Hydroxyphenylacetate in the cytosol. 4 hydroxy 3 nitrophenylacetate amidase, encoded by ECO103_5123.
- 4 Hydroxyphenylacetyl CoA + H2O => CoA + 4-Hydroxyphenylacetate in the cytosol. Phenylacetyl CoA thioesterase (EC 3.1.2, 3.1.2.20), encoded by ECO103_1533.
- 2 Hydroxyphenylacetyl CoA + H2O => 2 hydroxyphenylacetate + CoA in the cytosol. Phenylacetyl CoA thioesterase, encoded by ECO103_1533.
- 3 Hydroxyphenylacetyl CoA + H2O => 3 Hydroxyphenylacetic acid + CoA in the cytosol. Phenylacetyl CoA thioesterase (EC 3.1.2, 3.1.2.20, 3.1.2.23), encoded by ECO103_1533.
- O2 + Phenylacetyl-CoA + H2 => 2 3 Dihydroxy 2 3 dihydrophenylacetyl CoA in the cytosol. Phenylacetyl CoA oxygenase/reductase, encoded by (ECO103_1525 and ECO103_1526 and ECO103_1527 and ECO103_1528 and ECO103_1529) or (ECO103_1525 and ECO103_1526 and ECO103_1527 and ECO103_1528).
- Phenylacetic acid [extracellular space] <=> Phenylacetic acid [periplasm]. Phenylacetic acid transport via outer membrane porin, encoded by ECO103_0256 or ECO103_0974 or ECO103_1512 or ECO103_2691.